Reactions with no subsystem in [Bacteroides] sp. CAG:770 (metagenomic species pangenome msp_0261) (part 1 of 3)
Subsystem of Gut microbiome atlas model msp_0261, a genome-scale metabolic model of [Bacteroides] sp. CAG:770 (metagenomic species pangenome msp_0261). It holds 451 reactions.

1. Triphosphate phosphohydrolase, EC 3.6.1.25, 3.6.1.1
   Phosphate + PPi -> H2O + Triphosphate  (cytosol)

2. ATP:polyphosphate phosphotransferase, EC 2.7.4.1
   ADP + H+ + Triphosphate -> ATP + PPi  (cytosol)

3. adenylate kinase (Inorganic triphosphate), EC 2.7.4.3
   AMP + H+ + Triphosphate <-> ADP + PPi  (cytosol)

4. S-Adenosyl-L-homocysteine aminohydrolase, EC 3.5.4.28
   NH3 + S-Inosyl-L-homocysteine -> H2O + S-Adenosyl-homocysteine + H+  (cytosol)

5. uroporphyrinogen methyltransferase, EC 2.1.1.107
   2 S-Adenosyl-L-methionine + UroporphyrinogenIII <-> 2 S-Adenosyl-homocysteine + 4 H+ + Sirohydrochlorin  (cytosol)

6. sirohydrochlorin ferrochelatase
   Fe2+ + Sirohydrochlorin <-> 2 H+ + Siroheme  (cytosol)

7. Biomass_Bacteria
   54.613 H2O + 59.98 ATP + 0.001787 NAD + 4.5e-05 NADH + 0.000335 NADPH + 0.000112 NADP + 0.000168 CoA + 0.01128 NH3 + 0.000223 FAD + 0.000223 Pyridoxal phosphate + 0.000223 S-Adenosyl-L-methionine + 0.000279 Acetyl-CoA + 0.2557 L-Glutamate + 0.000223 Heme + 0.003008 Mn2+ + 0.5953 Glycine + 0.003008 Zn2+ + 0.4991 L-Alanine + 0.2091 GTP + 0.3334 L-Lysine + 0.2342 L-Aspartate + 0.000223 GSH + 0.00376 Sulfate + 0.2874 L-Arginine + 0.1298 CTP + 0.2557 L-Glutamine + 0.2097 L-Serine + 0.000223 TPP + 0.003008 Cu2+ + 0.1493 L-Methionine + 0.1401 UTP + 0.004512 Ca2+ + 0.05523 L-Tryptophan + 0.18 L-Phenylalanine + 0.134 L-Tyrosine + 3.1e-05 Malonyl-CoA + 9.8e-05 Succinyl-CoA + 0.08899 L-Cysteine + 0.000223 Tetrahydrofolate + 0.004512 Cl- + 0.4378 L-Leucine + 0.02481 dATP + 0.03327 Putrescine + 0.0921 L-Histidine + 0.000223 5-10-Methylenetetrahydrofolate + 0.2148 L-Proline + 0.2342 L-Asparagine + 0.003008 Co2+ + 0.4119 L-Valine + 0.2465 L-Threonine + 0.000223 10-Formyltetrahydrofolate + 0.000223 Chorismate + 0.000223 Riboflavin + 0.02561 dGTP + 0.007519 Mg + 0.006744 Spermidine + 0.2823 L-Isoleucine + 0.000223 5-Methyltetrahydrofolate + 0.02561 dCTP + 0.02481 TTP + 0.000223 Siroheme + 5.5e-05 Bactoprenyl diphosphate + 0.006767 Fe2+ + 0.006767 fe3 + 0.001345 two linked disacharide tripeptide murein units (uncrosslinked, middle of chain) + 0.000605 two disacharide linked murein units, tripeptide crosslinked tetrapeptide (A2pm->D-ala) (middle of chain) + 0.005381 two linked disacharide tetrapeptide murein units (uncrosslinked, middle of chain) + 0.005448 two disacharide linked murein units, tetrapeptide corsslinked tetrapeptide (A2pm->D-ala) (middle of chain) + 0.000673 three disacharide linked murein units (tetrapeptide crosslinked tetrapeptide (A2pm->D-ala) & tetrapeptide corsslinked tetrapeptide (A2pm->D-ala)) (middle of chain) -> 59.81 ADP + 58.8062 Phosphate + 0.7498 PPi + 59.81 H+ + Biomass  (cytosol)

8. Acetamide amidohydrolase, EC 3.5.1.4
   H2O + Acetamide -> NH3 + Acetate  (cytosol)

9. Acetyl-CoA:citrate CoA-transferase, EC 2.8.3.10
   Acetyl-CoA + Citrate <-> Acetate + (3S)-Citryl-CoA  (cytosol)

10. Acetate:citrate-(pro-3S)-lyase(thiol-form) ligase (AMP-forming), EC 6.2.1.22
   ATP + Acetate + H+ + Citrate (pro-3S)-lyase (thiol form) <-> PPi + AMP + Citrate (pro-3S)-lyase (acetyl form)  (cytosol)

11. Acetyl-CoA:glycine C-acetyltransferase, EC 2.3.1.29
   CoA + 2-Amino-acetoacetate -> Acetyl-CoA + Glycine  (cytosol)

12. Acetyl-CoA:maltose O-acetyltransferase, EC 2.3.1.79
   Acetyl-CoA + Maltose -> CoA + Acetyl-maltose  (cytosol)

13. Acetyl-CoA:chloramphenicol O3-acetyltransferase, EC 2.3.1.28
   Acetyl-CoA + Chloramphenicol -> CoA + Chloramphenicol 3-acetate  (cytosol)

14. KAS8, EC 2.3.1.41
   14 NADPH + Acetyl-CoA + 20 H+ + 7 Malonyl-CoA -> 6 H2O + 14 NADP + 8 CoA + 7 CO2 + Palmitate  (cytosol)

15. b-ketoacyl synthetase (n-C14:0), EC 2.3.1.41
   12 NADPH + Acetyl-CoA + 17 H+ + 6 Malonyl-CoA -> 5 H2O + 12 NADP + 7 CoA + 6 CO2 + Myristic acid  (cytosol)

16. Acyl-CoA:beta-D-galactoside 6-acetyltransferase, EC 2.3.1.18
   Acetyl-CoA + beta-D-Galactoside -> CoA + 6-Acetyl-beta-D-galactoside  (cytosol)

17. Acetyl-CoA:heparan-alpha-D-glucosaminide N-acetyltransferase, EC 2.3.1.78
   Acetyl-CoA + Heparan sulfate alpha-D-glucosaminide <-> CoA + Heparan sulfate N-acetyl-alpha-D-glucosaminide  (cytosol)

18. D-glucose O-acetyltransferase, EC 2.3.1.79
   Acetyl-CoA + D-Glucose -> CoA + 6-Acetyl-D-glucose  (cytosol)

19. Spermidine acetyltransferase (N8), EC 2.3.1.57
   Acetyl-CoA + Spermidine -> CoA + H+ + N8-Acetylspermidine  (cytosol)

20. Spermidine acetyltransferase (spermine), EC 2.3.1.57
   2 Acetyl-CoA + Spermine -> 2 CoA + 2 H+ + N1,N12-Diacetylspermine  (cytosol)

21. b-ketoacyl synthetase (n-C18:0), EC 2.3.1.41
   16 NADPH + Acetyl-CoA + 23 H+ + 8 Malonyl-CoA -> 7 H2O + 16 NADP + 9 CoA + 8 CO2 + ocdca  (cytosol)

22. fatty-acid-CoA ligase (octadecanoate transport via vectoral Co-A coupling), EC 6.2.1.3
   ATP + CoA + H+ + ocdca -> PPi + AMP + strcoa  (cytosol)

23. G3POA_BS, EC 2.3.1.15
   Glycerol-3-phosphate + 0.1 Palmitoyl-CoA + 0.03 strcoa + 0.03 Myristoyl-CoA + 0.07 fa11coa + 0.17 fa12coa + 0.01 fa1coa + 0.2 fa3coa + 0.34 fa4coa + 0.05 fa6coa <-> CoA + 0.01 1ag3p_BS  (cytosol)

24. glycerol-3-phosphate O-acyltransferase, EC 2.3.1.15
   Glycerol-3-phosphate + 0.1 Palmitoyl-CoA + 0.03 strcoa + 0.03 Myristoyl-CoA + 0.07 Iso-C17:0 CoA + 0.17 Anteiso-C17:0 CoA + 0.01 Iso-C14:0 CoA + 0.2 Iso-C15:0 CoA + 0.34 Anteiso-C15:0 CoA + 0.05 Iso-C16:0 CoA <-> CoA + 0.01 1ag3p_BS  (cytosol)

25. stearoyl-1-acylglycerol-3-phosphate O-acyltransferase, EC 2.3.1.51
   strcoa + 1-octadecanoyl-sn-glycerol 3-phosphate -> CoA + 1,2-dioctadecanoyl-sn-glycerol 3-phosphate  (cytosol)

26. CDP-diacylglycerol synthetase (n-C18:0), EC 2.7.7.41
   CTP + 1,2-dioctadecanoyl-sn-glycerol 3-phosphate <-> PPi + CDP-1,2-dioctadecanoylglycerol  (cytosol)

27. Phosphatidylserine syntase (n-C18:0), EC 2.7.8.8
   L-Serine + CDP-1,2-dioctadecanoylglycerol -> CMP + H+ + phosphatidylserine dioctadecanoyl  (cytosol)

28. Phosphatidylserine decarboxylase (n-C18:0), EC 4.1.1.65
   2 H+ + phosphatidylserine dioctadecanoyl <-> CO2 + phosphatidylethanolamine dioctadecanoyl  (cytosol)

29. b-ketoacyl synthetase (n-C18:1), EC 2.3.1.41
   15 NADPH + Acetyl-CoA + 22 H+ + 8 Malonyl-CoA -> 7 H2O + 15 NADP + 9 CoA + 8 CO2 + octadecenoate  (cytosol)

30. fatty-acid-CoA ligase (octadecenoate transport via vectoral Co-A coupling), EC 6.2.1.3
   ATP + CoA + H+ + octadecenoate -> PPi + AMP + Octadecenoyl-CoA  (cytosol)

31. b-ketoacyl synthetase (n-C16:1), EC 2.3.1.41
   13 NADPH + Acetyl-CoA + 19 H+ + 7 Malonyl-CoA -> 6 H2O + 13 NADP + 8 CoA + 7 CO2 + hexadecenoate  (cytosol)

32. fatty-acid-CoA ligase (hexadecenoate transport via vectoral Co-A coupling), EC 6.2.1.3
   ATP + CoA + H+ + hexadecenoate -> PPi + AMP + Hexadecenoyl-CoA  (cytosol)

33. Glycodeoxycholate amidohydrolase, EC 3.5.1.24
   H2O + Glycodeoxycholate <-> Glycine + Deoxycholate  (cytosol)

34. glycine-cleavage complex (lipoamide), mitochondrial, EC 1.4.4.2
   Glycine + H+ + Lipoamide <-> CO2 + S-aminomethyldihydrolipoamide  (cytosol)

35. glycine-cleavage system (lipoamide) irreversible, mitochondrial, EC 2.1.2.10
   Tetrahydrofolate + S-aminomethyldihydrolipoamide <-> NH3 + 5-10-Methylenetetrahydrofolate + Dihydrolipoamide  (cytosol)

36. TMDSf, EC 2.1.1.45
   5-10-Methylenetetrahydrofolate + dUMP + FMNH2 <-> FMN + Tetrahydrofolate + dTMP  (cytosol)

37. PDH2, EC 1.2.7.1
   CoA + Pyruvate + FMN + H+ -> CO2 + Acetyl-CoA + FMNH2  (cytosol)

38. 5,6,7,8-Tetrahydrofolate:NAD+ oxidoreductase, EC 1.5.1.3
   NAD + Tetrahydrofolate -> NADH + 3 H+ + Folate  (cytosol)

39. 5,6,7,8-Tetrahydrofolate:NADP+ oxidoreductase, EC 1.5.1.3
   NADP + Tetrahydrofolate -> NADPH + 3 H+ + Folate  (cytosol)

40. Dihydrolipoamide:NAD+ oxidoreductase, EC 1.8.1.4
   NAD + Dihydrolipoamide <-> NADH + H+ + Lipoamide  (cytosol)

41. Taurodeoxycholate amidohydrolase, EC 3.5.1.24
   H2O + Taurodeoxycholate <-> Taurine + Deoxycholate  (cytosol)

42. D-Glucose-6-phosphate ketol-isomerase, EC 5.3.1.9
   D-glucose-6-phosphate <-> D-fructose-6-phosphate  (cytosol)

43. Pyrophosphate:D-fructose-6-phosphate 1-phosphotransferase, EC 2.7.1.90
   PPi + D-fructose-6-phosphate -> Phosphate + H+ + D-fructose-1,6-bisphosphate  (cytosol)

44. CTP:D-fructose-6-phosphate 1-phosphotransferase, EC 2.7.1.11
   CTP + D-fructose-6-phosphate -> CDP + D-fructose-1,6-bisphosphate  (cytosol)

45. CTP:pyruvate O2-phosphotransferase, EC 2.7.1.40
   Phosphoenolpyruvate + CDP -> Pyruvate + CTP  (cytosol)

46. Cystathionine L-homocysteine-lyase (deaminating), EC 4.4.1.8
   H2O + Cystathionine <-> NH3 + Pyruvate + Homocysteine  (cytosol)

47. 2-Acetolactate pyruvate-lyase (carboxylating), EC 2.2.1.6
   TPP + ALCTT <-> Pyruvate + 2-Hydroxyethyl-ThPP  (cytosol)

48. rxn05938, EC 1.2.7.1
   CoA + Pyruvate + Oxidizedferredoxin -> CO2 + Acetyl-CoA + H+ + Reducedferredoxin  (cytosol)

49. Ferredoxin:NADP+ oxidoreductase, EC 1.18.1.2
   NADP + H+ + Reducedferredoxin <-> NADPH + Oxidizedferredoxin  (cytosol)

50. Reduced ferredoxin:H+ oxidoreductase, EC 1.12.7.2
   2 Oxidizedferredoxin + H2 -> 2 H+ + 2 Reducedferredoxin  (cytosol)

51. 2-oxoglutarate synthase (rev), EC 1.2.7.3
   CO2 + H+ + Succinyl-CoA + Reducedferredoxin <-> CoA + 2-Oxoglutarate + Oxidizedferredoxin  (cytosol)

52. 4-Hydroxy-L-glutamate:2-oxoglutarate aminotransferase, EC 2.6.1.23, 2.6.1.1
   2-Oxoglutarate + 4-Hydroxy-L-glutamate <-> L-Glutamate + 4-Hydroxy-2-oxoglutarate  (cytosol)

53. 10-Formyltetrahydrofolate:L-glutamate ligase (ADP-forming), EC 6.3.2.12, 6.3.2.17
   ATP + L-Glutamate + 10-Formyltetrahydrofolate -> ADP + Phosphate + H+ + 10-Formyl-THF-L-glutamate  (cytosol)

54. 10-Formyltetrahydrofolyl L-glutamate:L-glutamate gamma-ligase, EC 6.3.2.17
   ATP + L-Glutamate + 10-Formyl-THF-L-glutamate -> ADP + Phosphate + H+ + 10-Formyl-THF-polyglutamate  (cytosol)

55. Aromatic-amino-acid:2-oxoglutarate aminotransferase, EC 2.6.1.57
   L-Glutamate + Aromatic oxo acid -> 2-Oxoglutarate + 3 H+ + Aromatic amino acid  (cytosol)

56. Oxalosuccinate:NADP+ oxidoreductase (decarboxylating), EC 1.1.1.42
   NADPH + CO2 + 2-Oxoglutarate -> NADP + 2 H+ + Oxalosuccinate  (cytosol)

57. rxn11732, EC 1.1.1.95
   NADH + 2-Oxoglutarate + H+ -> NAD + 2-Hydroxyglutarate  (cytosol)

58. 2-oxobutanoate:ferredoxin 2-oxidoreductase (CoA-propionylating), EC 1.2.7.1, 1.2.7.2
   CoA + 2-Oxobutyrate + Oxidizedferredoxin <-> CO2 + H+ + Propionyl-CoA + Reducedferredoxin  (cytosol)

59. 3-(indol-3-yl)pyruvate:ferredoxin oxidoreductase, EC 1.2.7.8
   CO2 + H+ + S-2-(Indol-3-yl)acetyl-CoA + Reducedferredoxin -> CoA + Indolepyruvate + Oxidizedferredoxin  (cytosol)

60. Hypothetical enzyme
   H2O + Pyruvate + Glyceraldehyde3-phosphate -> Phosphate + CO2 + 1-Deoxy-D-xylulose  (cytosol)

61. thiazole synthesis from xylulose
   L-Tyrosine + L-Cysteine + 1-Deoxy-D-xylulose -> H2O + CO2 + NH3 + Pyruvate + 2 H+ + 4-Methyl-5--2-hydroxyethyl-thiazole + 4-Hydroxy-benzylalcohol  (cytosol)

62. rxn90004, EC 2.7.1.40
   Pyruvate + dCTP <-> Phosphoenolpyruvate + dCDP  (cytosol)

63. UTP:pyruvate O2-phosphotransferase, EC 2.7.1.40
   UDP + Phosphoenolpyruvate -> Pyruvate + UTP  (cytosol)

64. rxn90005, EC 2.7.1.40
   Pyruvate + TTP <-> Phosphoenolpyruvate + dTDP  (cytosol)

65. ITP:pyruvate O2-phosphotransferase, EC 2.7.1.40
   Phosphoenolpyruvate + IDP -> Pyruvate + ITP  (cytosol)

66. ITP:D-fructose-6-phosphate 1-phosphotransferase, EC 2.7.1.11
   ITP + D-fructose-6-phosphate -> IDP + D-fructose-1,6-bisphosphate  (cytosol)

67. adentylate kinase (ITP), EC 2.7.4.3
   AMP + ITP <-> ADP + IDP  (cytosol)

68. ITP:Sedoheptulose 7-phosphate 1-phosphotransferase, EC 2.7.1.11
   ITP + Sedoheptulose7-phosphate -> IDP + Sedoheptulose 1,7-bisphosphate  (cytosol)

69. UTP:D-fructose-6-phosphate 1-phosphotransferase, EC 2.7.1.11
   UTP + D-fructose-6-phosphate -> UDP + D-fructose-1,6-bisphosphate  (cytosol)

70. UTP:Sedoheptulose 7-phosphate 1-phosphotransferase, EC 2.7.1.11
   UTP + Sedoheptulose7-phosphate -> UDP + Sedoheptulose 1,7-bisphosphate  (cytosol)

71. 4-hydroxy-benzyl-alcohol dehydrogenase
   NAD + 4-Hydroxy-benzylalcohol <-> NADH + H+ + p-Hydroxybenzaldehyde  (cytosol)

72. (S)-2-Aceto-2-hydroxybutanoate pyruvate-lyase (carboxylating), EC 2.2.1.6
   2-Oxobutyrate + 2-Hydroxyethyl-ThPP -> TPP + 2-Aceto-2-hydroxybutanoate  (cytosol)

73. D-xylulose-5-phosphate:thiamin diphosphate, EC 2.2.1.1, 2.2.1.3
   TPP + D-Xylulose5-phosphate <-> Glyceraldehyde3-phosphate + 2-(1,2-Dihydroxyethyl)-TPP  (cytosol)

74. D-Sedoheptulose-7-phosphate:thiamin diphosphate, EC 2.2.1.1
   TPP + Sedoheptulose7-phosphate <-> ribose-5-phosphate + 2-(1,2-Dihydroxyethyl)-TPP  (cytosol)

75. L-Serine hydro-lyase (adding homocysteine), EC 4.2.1.22
   L-Serine + Homocysteine -> H2O + Cystathionine  (cytosol)

76. CTP:Sedoheptulose 7-phosphate 1-phosphotransferase, EC 2.7.1.11
   CTP + Sedoheptulose7-phosphate -> CDP + Sedoheptulose 1,7-bisphosphate  (cytosol)

77. CDP-diacylglycerol synthetase (n-C12:0), EC 2.7.7.41
   CTP + 1,2-didodecanoyl-sn-glycerol 3-phosphate <-> PPi + CDP-1,2-didodecanoylglycerol  (cytosol)

78. Phosphatidylserine syntase (n-C12:0), EC 2.7.8.8
   L-Serine + CDP-1,2-didodecanoylglycerol -> CMP + H+ + phosphatidylserine didodecanoyl  (cytosol)

79. Phosphatidylserine decarboxylase (n-C12:0), EC 4.1.1.65
   2 H+ + phosphatidylserine didodecanoyl <-> CO2 + phosphatidylethanolamine didodecanoyl  (cytosol)

80. CDP-diacylglycerol synthetase (n-C14:0), EC 2.7.7.41
   CTP + 1,2-ditetradecanoyl-sn-glycerol 3-phosphate <-> PPi + CDP-1,2-ditetradecanoylglycerol  (cytosol)

81. Phosphatidylserine syntase (n-C14:0), EC 2.7.8.8
   L-Serine + CDP-1,2-ditetradecanoylglycerol -> CMP + H+ + phosphatidylserine ditetradecanoyl  (cytosol)

82. Phosphatidylserine decarboxylase (n-C14:0), EC 4.1.1.65
   2 H+ + phosphatidylserine ditetradecanoyl <-> CO2 + phosphatidylethanolamine ditetradecanoyl  (cytosol)

83. CDP-diacylglycerol synthetase (n-C14:1), EC 2.7.7.41
   CTP + 1,2-ditetradec-7-enoyl-sn-glycerol 3-phosphate <-> PPi + CDP-1,2-ditetradec-7-enoylglycerol  (cytosol)

84. Phosphatidylserine syntase (n-C14:1), EC 2.7.8.8
   L-Serine + CDP-1,2-ditetradec-7-enoylglycerol -> CMP + H+ + phosphatidylserine ditetradec-7-enoyl  (cytosol)

85. Phosphatidylserine decarboxylase (n-C14:1), EC 4.1.1.65
   2 H+ + phosphatidylserine ditetradec-7-enoyl <-> CO2 + phosphatidylethanolamine ditetradec-7-enoyl  (cytosol)

86. CDP-diacylglycerol synthetase (n-C16:0), EC 2.7.7.41
   CTP + 1,2-dihexadecanoyl-sn-glycerol 3-phosphate <-> PPi + CDP-1,2-dihexadecanoylglycerol  (cytosol)

87. Phosphatidylserine syntase (n-C16:0), EC 2.7.8.8
   L-Serine + CDP-1,2-dihexadecanoylglycerol -> CMP + H+ + phosphatidylserine dihexadecanoyl  (cytosol)

88. Phosphatidylserine decarboxylase (n-C16:0), EC 4.1.1.65
   2 H+ + phosphatidylserine dihexadecanoyl <-> CO2 + phosphatidylethanolamine dihexadecanoyl  (cytosol)

89. CDP-diacylglycerol synthetase (n-C16:1), EC 2.7.7.41
   CTP + 1,2-dihexadec-9-enoyl-sn-glycerol 3-phosphate <-> PPi + CDP-1,2-dihexadec-9-enoylglycerol  (cytosol)

90. Phosphatidylserine syntase (n-C16:1), EC 2.7.8.8
   L-Serine + CDP-1,2-dihexadec-9-enoylglycerol -> CMP + H+ + phosphatidylserine dihexadec-9-enoyl  (cytosol)

91. Phosphatidylserine decarboxylase (n-C16:1), EC 4.1.1.65
   2 H+ + phosphatidylserine dihexadec-9-enoyl <-> CO2 + phosphatidylethanolamine dihexadec-9enoyl  (cytosol)

92. CDP-diacylglycerol synthetase (n-C18:1), EC 2.7.7.41
   CTP + 1,2-dioctadec-11-enoyl-sn-glycerol 3-phosphate <-> PPi + CDP-1,2-dioctadec-11-enoylglycerol  (cytosol)

93. Phosphatidylserine syntase (n-C18:1), EC 2.7.8.8
   L-Serine + CDP-1,2-dioctadec-11-enoylglycerol -> CMP + H+ + phosphatidylserine dioctadec-11-enoyl  (cytosol)

94. Phosphatidylserine decarboxylase (n-C18:1), EC 4.1.1.65
   2 H+ + phosphatidylserine dioctadec-11-enoyl <-> CO2 + phosphatidylethanolamine dioctadec-11-enoyl  (cytosol)

95. ribonucleoside-triphosphate reductase (CTP) (flavodoxin)
   CTP + flavodoxin (reduced) <-> H2O + dCTP + flavodoxin (oxidized)  (cytosol)

96. flavodoxin reductase (NADPH), EC 1.18.1.2
   NADPH + H+ + flavodoxin (oxidized) <-> NADP + flavodoxin (reduced)  (cytosol)

97. ribonucleoside-triphosphate reductase (ATP) (flavodoxin)
   ATP + flavodoxin (reduced) <-> H2O + dATP + flavodoxin (oxidized)  (cytosol)

98. rxn90003, EC 2.7.2.3
   H+ + dATP + 3-Phosphoglycerate <-> dADP + 1,3-Bisphospho-D-glycerate  (cytosol)

99. rxn90002, EC 2.7.2.3
   H+ + 3-Phosphoglycerate + dGTP <-> 1,3-Bisphospho-D-glycerate + dGDP  (cytosol)

100. mevalonate kinase (ctp), EC 2.7.1.36
   CTP + Mevalonic acid -> CDP + 5-phosphomevalonate  (cytosol)

101. phosphopantothenate-cysteine ligase, EC 6.3.2.5
   CTP + L-Cysteine + 4-phosphopantothenate -> Phosphate + H+ + CDP + (R)-4'-Phosphopantothenoyl-L-cysteine  (cytosol)

102. isoheptadecanoyl-phosphatidate cytidylyltransferase, EC 2.7.7.41
   CTP + 1,2-diisoheptadecanoyl-sn-glycerol 3-phosphate <-> PPi + CDP-1,2-diisoheptadecanoylglycerol  (cytosol)

103. isoheptadecanoyl-CDPdiacylglycerol-serine O-phosphatidyltransferase, EC 2.7.8.8
   L-Serine + CDP-1,2-diisoheptadecanoylglycerol -> CMP + H+ + Diisoheptadecanoylphosphatidylserine  (cytosol)

104. anteisoheptadecanoyl-phosphatidate cytidylyltransferase, EC 2.7.7.41
   CTP + 1,2-dianteisoheptadecanoyl-sn-glycerol 3-phosphate <-> PPi + CDP-1,2-dianteisoheptadecanoylglycerol  (cytosol)

105. anteisoheptadecanoyl-CDPdiacylglycerol-serine O-phosphatidyltransferase, EC 2.7.8.8
   L-Serine + CDP-1,2-dianteisoheptadecanoylglycerol -> CMP + H+ + Dianteisoheptadecanoylphosphatidylserine  (cytosol)

106. isotetradecanoyl-phosphatidate cytidylyltransferase, EC 2.7.7.41
   CTP + 1,2-diisotetradecanoyl-sn-glycerol 3-phosphate <-> PPi + CDP-1,2-diisotetradecanoylglycerol  (cytosol)

107. isotetradecanoyl-CDPdiacylglycerol-serine O-phosphatidyltransferase, EC 2.7.8.8
   L-Serine + CDP-1,2-diisotetradecanoylglycerol -> CMP + H+ + Diisotetradecanoylphosphatidylserine  (cytosol)

108. isopentadecanoyl-phosphatidate cytidylyltransferase, EC 2.7.7.41
   CTP + 1,2-diisopentadecanoyl-sn-glycerol 3-phosphate <-> PPi + CDP-1,2-diisopentadecanoylglycerol  (cytosol)

109. isopentadecanoyl-CDPdiacylglycerol-serine O-phosphatidyltransferase, EC 2.7.8.8
   L-Serine + CDP-1,2-diisopentadecanoylglycerol -> CMP + H+ + Diisopentadecanoylphosphatidylserine  (cytosol)

110. anteisopentadecanoyl-phosphatidate cytidylyltransferase, EC 2.7.7.41
   CTP + 1,2-dianteisopentadecanoyl-sn-glycerol 3-phosphate <-> PPi + CDP-1,2-dianteisopentadecanoylglycerol  (cytosol)

111. anteisopentadecanoyl-CDPdiacylglycerol-serine O-phosphatidyltransferase, EC 2.7.8.8
   L-Serine + CDP-1,2-dianteisopentadecanoylglycerol -> CMP + H+ + Dianteisopentadecanoylphosphatidylserine  (cytosol)

112. isohexadecanoyl-phosphatidate cytidylyltransferase, EC 2.7.7.41
   CTP + 1,2-diisohexadecanoyl-sn-glycerol 3-phosphate <-> PPi + CDP-1,2-diisohexadecanoylglycerol  (cytosol)

113. isohexadecanoyl-CDPdiacylglycerol-serine O-phosphatidyltransferase, EC 2.7.8.8
   L-Serine + CDP-1,2-diisohexadecanoylglycerol -> CMP + H+ + Diisohexadecanoylphosphatidylserine  (cytosol)

114. D-Mannose-6-phosphate ketol-isomerase, EC 5.3.1.8
   D-mannose-6-phosphate <-> D-fructose-6-phosphate  (cytosol)

115. Glycerophosphodiester glycerophosphohydrolase, EC 3.1.4.46
   H2O + Glycerophosphodiester -> Alcohol + Glycerol-3-phosphate  (cytosol)

116. thiol-containing-reductant:hydroperoxide oxidoreductase, EC 1.11.1.15
   H2O + Alcohol + R-S-S-R -> 2 RSH + ROOH  (cytosol)

117. thiol-containing-reductant:hydroperoxide oxidoreductase, EC 1.11.1.15
   2 RSH + ROOH <-> H2O + ROH + R-S-S-R  (cytosol)

118. glycerol-3-phosphate acyltransferase (C12:0), EC 2.3.1.15
   Glycerol-3-phosphate + Dodecanoyl-ACP -> ACP + 1-dodecanoyl-sn-glycerol 3-phosphate  (cytosol)

119. 1-tetradec-7-enoyl-sn-glycerol 3-phosphate O-acyltransferase (n-C14:1), EC 2.3.1.51
   Tetradecenoyl-ACP + 1-tetradec-7-enoyl-sn-glycerol 3-phosphate <-> ACP + 1,2-ditetradec-7-enoyl-sn-glycerol 3-phosphate  (cytosol)

120. 1-octadec-7-enoyl-sn-glycerol 3-phosphate O-acyltransferase (n-C18:1), EC 2.3.1.51
   Octadecenoyl-ACP + 1-octadec-11-enoyl-sn-glycerol 3-phosphate <-> ACP + 1,2-dioctadec-11-enoyl-sn-glycerol 3-phosphate  (cytosol)

121. glycerol-3-phosphate acyltransferase (C14:1), EC 2.3.1.15
   Glycerol-3-phosphate + Tetradecenoyl-ACP <-> ACP + 1-tetradec-7-enoyl-sn-glycerol 3-phosphate  (cytosol)

122. glycerol-3-phosphate acyltransferase (C18:1), EC 2.3.1.15
   Glycerol-3-phosphate + Octadecenoyl-ACP <-> ACP + 1-octadec-11-enoyl-sn-glycerol 3-phosphate  (cytosol)

123. b-ketoacyl synthetase (Iso-C13:0), EC 2.3.1.41
   6 NADPH + 9 H+ + 3 Malonyl-acyl-carrierprotein- + Iso-C7:0 ACP <-> 3 H2O + 6 NADP + 3 CO2 + 3 ACP + Iso-C13:0 ACP  (cytosol)

124. b-ketoacyl synthetase (Iso-C14:0), EC 2.3.1.41
   8 NADPH + 12 H+ + 4 Malonyl-acyl-carrierprotein- + Iso-C6:0 ACP <-> 4 H2O + 8 NADP + 4 CO2 + 4 ACP + Iso-C14:0 ACP  (cytosol)

125. b-ketoacyl synthetase (Iso-C15:0), EC 2.3.1.41
   8 NADPH + 12 H+ + 4 Malonyl-acyl-carrierprotein- + Iso-C7:0 ACP <-> 4 H2O + 8 NADP + 4 CO2 + 4 ACP + iso-C15:0 ACP  (cytosol)

126. b-ketoacyl synthetase (C15:0), EC 2.3.1.41
   10 NADPH + 15 H+ + 5 Malonyl-acyl-carrierprotein- + Fatty Acid (n-C5:0 ACP) <-> 5 H2O + 10 NADP + 5 CO2 + 5 ACP + pentadecanoyl-ACP (n-C15:0ACP)  (cytosol)

127. b-ketoacyl synthetase (Iso-C16:0), EC 2.3.1.41
   10 NADPH + 15 H+ + 5 Malonyl-acyl-carrierprotein- + Iso-C6:0 ACP <-> 5 H2O + 10 NADP + 5 CO2 + 5 ACP + Iso-C16:0 ACP  (cytosol)

128. b-ketoacyl synthetase (Iso-C17:0), EC 2.3.1.41
   10 NADPH + 15 H+ + 5 Malonyl-acyl-carrierprotein- + Iso-C7:0 ACP <-> 5 H2O + 10 NADP + 5 CO2 + 5 ACP + Iso-C17:0 ACP  (cytosol)

129. b-ketoacyl synthetase (C17:0), EC 2.3.1.41
   12 NADPH + 18 H+ + 6 Malonyl-acyl-carrierprotein- + Fatty Acid (n-C5:0 ACP) <-> 6 H2O + 12 NADP + 6 CO2 + 6 ACP + heptadecanoyl-ACP (n-C17:0ACP)  (cytosol)

130. Lysophospholipase L1 (2-acylglycerophosphotidate, n-C18:1) (periplasm), EC 3.1.1.5
   H2O + 1-octadec-11-enoyl-sn-glycerol 3-phosphate -> H+ + Glycerol-3-phosphate + octadecenoate  (cytosol)

131. glycerol-3-phosphate acyltransferase (C14:0), EC 2.3.1.15
   Glycerol-3-phosphate + Myristoyl-ACP -> ACP + 1-tetradecanoyl-sn-glycerol 3-phosphate  (cytosol)

132. 1-tetradecanoyl-sn-glycerol 3-phosphate O-acyltransferase (n-C14:0), EC 2.3.1.51
   Myristoyl-ACP + 1-tetradecanoyl-sn-glycerol 3-phosphate -> ACP + 1,2-ditetradecanoyl-sn-glycerol 3-phosphate  (cytosol)

133. Lysophospholipase L1 (2-acylglycerophosphotidate, n-C14:0) (periplasm), EC 3.1.1.5
   H2O + 1-tetradecanoyl-sn-glycerol 3-phosphate -> H+ + Glycerol-3-phosphate + Myristic acid  (cytosol)

134. glycerol-3-phosphate acyltransferase (C16:0), EC 2.3.1.15
   Glycerol-3-phosphate + Palmitoyl-ACP -> ACP + 1-hexadecanoyl-sn-glycerol 3-phosphate  (cytosol)

135. 1-hexadecanoyl-sn-glycerol 3-phosphate O-acyltransferase (n-C16:0), EC 2.3.1.51
   Palmitoyl-ACP + 1-hexadecanoyl-sn-glycerol 3-phosphate -> ACP + 1,2-dihexadecanoyl-sn-glycerol 3-phosphate  (cytosol)

136. Lysophospholipase L1 (2-acylglycerophosphotidate, n-C16:0) (periplasm), EC 3.1.1.5
   H2O + 1-hexadecanoyl-sn-glycerol 3-phosphate -> H+ + Glycerol-3-phosphate + Palmitate  (cytosol)

137. glycerol-3-phosphate acyltransferase (C16:1), EC 2.3.1.15
   Glycerol-3-phosphate + Hexadecenoyl-ACP -> ACP + 1-hexadec-9-enoyl-sn-glycerol 3-phosphate  (cytosol)

138. 1-hexadec-7-enoyl-sn-glycerol 3-phosphate O-acyltransferase (n-C16:1), EC 2.3.1.51
   Hexadecenoyl-ACP + 1-hexadec-9-enoyl-sn-glycerol 3-phosphate -> ACP + 1,2-dihexadec-9-enoyl-sn-glycerol 3-phosphate  (cytosol)

139. Lysophospholipase L1 (2-acylglycerophosphotidate, n-C16:1) (periplasm), EC 3.1.1.5
   H2O + 1-hexadec-9-enoyl-sn-glycerol 3-phosphate -> H+ + Glycerol-3-phosphate + hexadecenoate  (cytosol)

140. glycerol-3-phosphate acyltransferase (C18:0), EC 2.3.1.15
   Glycerol-3-phosphate + Octadecanoyl-ACP -> ACP + 1-octadecanoyl-sn-glycerol 3-phosphate  (cytosol)

141. 1-octadecanoyl-sn-glycerol 3-phosphate O-acyltransferase (n-C18:0), EC 2.3.1.51
   Octadecanoyl-ACP + 1-octadecanoyl-sn-glycerol 3-phosphate -> ACP + 1,2-dioctadecanoyl-sn-glycerol 3-phosphate  (cytosol)

142. Lysophospholipase L1 (2-acylglycerophosphotidate, n-C18:0) (periplasm), EC 3.1.1.5
   H2O + 1-octadecanoyl-sn-glycerol 3-phosphate -> H+ + Glycerol-3-phosphate + ocdca  (cytosol)

143. palmitoyl-glycerol-3-phosphate O-acyltransferase, EC 2.3.1.15
   Glycerol-3-phosphate + Palmitoyl-CoA -> CoA + 1-hexadecanoyl-sn-glycerol 3-phosphate  (cytosol)

144. palmitoyl-1-acylglycerol-3-phosphate O-acyltransferase, EC 2.3.1.51
   Palmitoyl-CoA + 1-hexadecanoyl-sn-glycerol 3-phosphate -> CoA + 1,2-dihexadecanoyl-sn-glycerol 3-phosphate  (cytosol)

145. myristoyl-glycerol-3-phosphate O-acyltransferase, EC 2.3.1.15
   Glycerol-3-phosphate + Myristoyl-CoA -> CoA + 1-tetradecanoyl-sn-glycerol 3-phosphate  (cytosol)

146. myristoyl-1-acylglycerol-3-phosphate O-acyltransferase, EC 2.3.1.51
   Myristoyl-CoA + 1-tetradecanoyl-sn-glycerol 3-phosphate -> CoA + 1,2-ditetradecanoyl-sn-glycerol 3-phosphate  (cytosol)

147. isoheptadecanoyl-glycerol-3-phosphate O-acyltransferase, EC 2.3.1.15
   Glycerol-3-phosphate + fa11coa -> CoA + 1-isoheptadecanoyl-sn-glycerol 3-phosphate  (cytosol)

148. isoheptadecanoyl-1-acylglycerol-3-phosphate O-acyltransferase, EC 2.3.1.51
   fa11coa + 1-isoheptadecanoyl-sn-glycerol 3-phosphate -> CoA + 1,2-diisoheptadecanoyl-sn-glycerol 3-phosphate  (cytosol)

149. anteisoheptadecanoyl-glycerol-3-phosphate O-acyltransferase, EC 2.3.1.15
   Glycerol-3-phosphate + fa12coa -> CoA + 1-anteisoheptadecanoyl-sn-glycerol 3-phosphate  (cytosol)

150. anteisoheptadecanoyl-1-acylglycerol-3-phosphate O-acyltransferase, EC 2.3.1.51
   fa12coa + 1-anteisoheptadecanoyl-sn-glycerol 3-phosphate -> CoA + 1,2-dianteisoheptadecanoyl-sn-glycerol 3-phosphate  (cytosol)